One subsystem of filtered-Reactions.tbl (DriesClose/Validation-PaRMMoSaHN), a genome-scale metabolic model of an organism or community that the file does not name: 4 reactions and 2 genes.

reaction | equation | compartment | EC | gene rule | PMID
Isopentenyl-diphosphate delta3-delta2-isomerase | Isopentenyldiphosphate ⇌ DMAPP | cytosol | 5.3.3.2 | EABAIN_02240 | -
Dimethylallyl-diphosphate:isopentenyl-diphosphate | Isopentenyldiphosphate + DMAPP ⇌ PPi + H+ + Geranyldiphosphate | cytosol | 2.5.1.1 | EABAIN_04610 | -
Geranyl-diphosphate:isopentenyl-diphosphate geranyltrans-transferase | Isopentenyldiphosphate + Geranyldiphosphate → PPi + H+ + Farnesyldiphosphate | cytosol | 2.5.1.10 | EABAIN_04610 | -
Isopentenyl phosphate isomerase | Isopentenyl phosphate ⇌ DMAP | cytosol | 5.3.3.2 | EABAIN_02240 | -

Subsystem: bisabolene biosynthesis (engineered)